Organism: Homo sapiens
Category: Metabolic

Reactions and transport
1. NADH + Dihydroxyacetone phosphate + Hydrogen Ion => NAD + Glycerol 3-phosphate; enzyme: Glycerol-3-phosphate dehydrogenase [NAD(+)], cytoplasmic (GPD1)
2. Glycerol 3-phosphate + Adrenoyl-CoA => Coenzyme A + LPA(22:4(7Z,10Z,13Z,16Z)/0:0); enzyme: Glycerol-3-phosphate acyltransferase 1, mitochondrial (GPAM)
3. LPA(22:4(7Z,10Z,13Z,16Z)/0:0) + Stearidonoyl-CoA => Coenzyme A + PA(22:4(7Z,10Z,13Z,16Z)/18:4(6Z,9Z,12Z,15Z)); enzyme: 1-acyl-sn-glycerol-3-phosphate acyltransferase alpha (AGPAT1)
4. Water + PA(22:4(7Z,10Z,13Z,16Z)/18:4(6Z,9Z,12Z,15Z)) => DG(22:4(7Z,10Z,13Z,16Z)/18:4(6Z,9Z,12Z,15Z)/0:0) + Phosphate; enzyme: Phosphatidate phosphatase LPIN1 (LPIN1)
5. DG(22:4(7Z,10Z,13Z,16Z)/18:4(6Z,9Z,12Z,15Z)/0:0) + Adrenoyl-CoA => TG(22:4(7Z,10Z,13Z,16Z)/18:4(6Z,9Z,12Z,15Z)/22:4(7Z,10Z,13Z,16Z)) + Coenzyme A; enzyme: Diacylglycerol O-acyltransferase 1 (DGAT1)

Linked pathways
Glycolysis via Dihydroxyacetone phosphate

Proteins
Glycerol-3-phosphate acyltransferase 1, mitochondrial (GPAM, Q9HCL2); Glycerol-3-phosphate dehydrogenase [NAD(+)], cytoplasmic (GPD1, P21695); 1-acyl-sn-glycerol-3-phosphate acyltransferase alpha (AGPAT1, Q99943); Diacylglycerol O-acyltransferase 1 (DGAT1, O75907); Phosphatidate phosphatase LPIN1 (LPIN1, Q14693)

Metabolites
Adrenoyl-CoA; Coenzyme A; DG(22:4(7Z,10Z,13Z,16Z)/18:4(6Z,9Z,12Z,15Z)/0:0); Dihydroxyacetone phosphate; Glycerol 3-phosphate; Hydrogen Ion; LPA(22:4(7Z,10Z,13Z,16Z)/0:0); NAD; NADH; PA(22:4(7Z,10Z,13Z,16Z)/18:4(6Z,9Z,12Z,15Z)); Phosphate; Stearidonoyl-CoA; TG(22:4(7Z,10Z,13Z,16Z)/18:4(6Z,9Z,12Z,15Z)/22:4(7Z,10Z,13Z,16Z)); Water

Summary
A triglyceride (TG, triacylglycerol, TAG, or triacylglyceride) is an ester derived from glycerol and three fatty acids. Triglycerides are the main constituents of body fat in humans and other animals, as well as vegetable fat. They are also present in the blood to enable the bidirectional transference of adipose fat and blood glucose from the liver, and are a major component of human skin oils. (Wikipedia) De novo biosynthesis of triglycerides is also known as the phosphatidic acid pathway, and it is mainly associated with the liver and adipose tissue. All membrane-localized enzymes are coloured dark green in the image. First, dihydroxyacetone phosphate (or glycerone phosphate) from glycolysis is used by the cytosolic enzyme glycerol-3-phosphate dehydrogenase [NAD(+)] to synthesize sn-glycerol 3-phosphate. Second, the mitochondrial outer membrane enzyme glycerol-3-phosphate acyltransferase esterifies an acyl-group to the sn-1 position of sn-glycerol 3-phosphate to form 1-acyl-sn-glycerol 3-phosphate (lysophosphatidic acid or LPA). The next three steps are localized to the endoplasmic reticulum membrane. The enzyme 1-acyl-sn-glycerol-3-phosphate acyltransferase converts LPA into phosphatidic acid (1,2-diacyl-sn-glycerol 3-phosphate) by esterifying an acyl-group to the sn-2 position of the glycerol backbone. Next, magnesium-dependent phosphatidate phosphatase catalyzes the conversion of phosphatidic acid into diacylglycerol. Last, the enzyme diacylglycerol O-acyltransferase synthesizes triacylglycerol from diacylglycerol and a fatty acyl-CoA.

References
PMID 18238778, PMID 21873652, PMID 16214399, PMID 8944226, PMID 24549054, PMID 7772607, PMID 14702039, PMID 17974005

Pathway: De Novo Triacylglycerol Biosynthesis TG(22:4(7Z,10Z,13Z,16Z)/18:4(6Z,9Z,12Z,15Z)/22:4(7Z,10Z,13Z,16Z)) (SMP0025396, PW026271)